Reactions with no subsystem in Faecalibacterium prausnitzii 5 (metagenomic species pangenome msp_0399) (part 2 of 2)
Subsystem of Gut microbiome atlas model msp_0399, a genome-scale metabolic model of Faecalibacterium prausnitzii 5 (metagenomic species pangenome msp_0399). It holds 427 reactions.

210. Galactosylglycerol galactohydrolase, EC 3.2.1.23
   H2O + Galactosylglycerol → Glycerol + Galactose  (cytosol)

211. Digalactosylceramide galactohydrolase, EC 3.2.1.22
   H2O + Digalactosylceramide → Galactose + Cerebroside  (cytosol)

212. N-Acetylmuramoyl-Ala amidohydrolase, EC 3.5.1.28
   H2O + N-Acetylmuramoyl-Ala ⇌ L-Alanine + N-Acetyl-D-muramoate  (cytosol)

213. N-Acetylmuramoyl-Ala amidohydrolase, EC 3.5.1.28
   H2O + N-Acetylmuramoyl-Ala ⇌ L-Alanine + N-Acetylmuramate  (cytosol)

214. Trihexosylceramide N-acetylhexosaminohydrolase, EC 3.2.1.52
   H2O + Globoside → N-Acetyl-D-chondrosamine + Trihexosylceramide  (cytosol)

215. 3-Phospho-D-erythronate hydro-lyase, EC 4.2.1.11
   3-Phospho-D-erythronate ⇌ H2O + Phosphoenol-4-deoxy-3-tetrulosonate  (cytosol)

216. (S)-4-Amino-5-oxopentanoate:NADP+ 5-oxidoreductase, EC 1.2.1.41
   NADP + Phosphate + L-Glutamate1-semialdehyde ⇌ NADPH + L-Glutamyl 1-phosphate  (cytosol)

217. 1-(1-Alkenyl)-sn-glycero-3-phosphocholine acylhydrolase, EC 3.1.1.5
   H2O + 1-Alkenylglycerophosphocholine → H+ + Glycerophosphocholine + Alkenate  (cytosol)

218. ATP:L-methione S-adenosyltransferase, EC 2.5.1.6
   H2O + ATP + Selenomethionine ⇌ Phosphate + PPi + Se-Adenosylselenomethionine  (cytosol)

219. dTDP-6-deoxy-L-mannose:NADP+ 4-oxidoreductase, EC 1.1.1.133
   NADPH + H+ + GDP-4-oxo-L-rhamnose → NADP + GDP-L-rhamnose  (cytosol)

220. rxn03282, EC 1.1.1.1
   NAD + 5beta-Cholestane-3alpha,7alpha,26-triol ⇌ NADH + H+ + 3alpha,7alpha-Dihydroxy-5beta-cholestan-26-al  (cytosol)

221. Selenocystathionine Lysteine-lyase (deaminating), EC 4.4.1.1
   H2O + Selenocystathionine ⇌ NH3 + 2-Oxobutyrate + Selenocysteine  (cytosol)

222. Bilirubin beta-diglucuronide glucuronosohydrolase, EC 3.2.1.31
   2 H2O + 4 H+ + Bilirubin-bisglucuronoside → 2 Glucuronate + D-Urobilinogen  (cytosol)

223. Bilirubin beta-diglucuronide glucuronosohydrolase, EC 1.-.-.-, 3.2.1.31
   2 H2O + 6 H+ + Bilirubin-bisglucuronoside + Donor ⇌ 2 Glucuronate + D-Urobilinogen + Oxidized donor  (cytosol)

224. Undecaprenyl-diphospho-N-acetylmuramoyl-(N-acetylglucosamine)-, EC 6.3.1.2
   ATP + NH3 + Undecaprenyl-diphospho-N-acetylmuramoyl--N-acetylglucosamine-L-ala-D-glu-meso-2-6-diaminopimeloyl-D-ala-D-ala → ADP + Phosphate + H+ + Undecaprenyl-diphospho-N-acetylmuramoyl-(N-acetylglucosamine)-L-alanyl-D-glutaminyl-meso-2,6-diaminopimeloyl-D-alanyl-D-alanine  (cytosol)

225. Gal-beta1->3GalNAc-beta1->4Gal-beta1->4Glc-beta1->1'Cer, EC 3.2.1.23
   H2O + GA1 → Galactose + GA2  (cytosol)

226. beta-D-Galactosyl-1,4-beta-D-glucosylceramide, EC 3.2.1.52
   H2O + GA2 → N-Acetyl-D-chondrosamine + LacCer  (cytosol)

227. Acylneuraminyl hydrolase, EC 3.2.1.18
   H2O + GQ1 → Neu5Ac + GT1b  (cytosol)

228. rxn03467, EC 3.2.1.18
   H2O + GT1b → Neu5Ac + GD1b  (cytosol)

229. rxn03548, EC 1.1.1.1
   trans-3-Chloro-2-propene-1-ol → 2 H+ + 3-Chloroallyl aldehyde  (cytosol)

230. rxn03549, EC 1.1.1.1
   cis-3-Chloro-2-propene-1-ol → 2 H+ + 3-Chloroallyl aldehyde  (cytosol)

231. trans-hexaprenyltranstransferase, EC 2.5.1.30
   Isopentenyldiphosphate + all-trans-Hexaprenyl diphosphate → PPi + all-trans-Heptaprenyl diphosphate  (cytosol)

232. (R)-2-Hydroxyacid:NADP+ oxidoreductase, EC 1.1.1.272
   NADP + (S)-3-Sulfolactate ⇌ NADPH + H+ + 3-Sulfopyruvate  (cytosol)

233. L-aspartate:NAD+ oxidoreductase (deaminating), EC 1.4.1.21
   NADH + NH3 + Oxaloacetate + H+ → H2O + NAD + L-Aspartate  (cytosol)

234. L-aspartate:NADP+ oxidoreductase (deaminating), EC 1.4.1.21
   NADPH + NH3 + Oxaloacetate + H+ → H2O + NADP + L-Aspartate  (cytosol)

235. di-trans,poly-cis-decaprenyl-diphosphate:isopentenyl-diphosphate, EC 2.5.1.31
   Isopentenyldiphosphate + all trans Decaprenyl diphosphate → PPi + Bactoprenyl diphosphate  (cytosol)

236. murein polymerizing transglycosylase 2 (three linked units)
   Undecaprenyl-diphospho-N-acetylmuramoyl--N-acetylglucosamine-L-ala-D-glu-meso-2-6-diaminopimeloyl-D-ala-D-ala + two linked disacharide pentapeptide murein units (uncrosslinked, middle of chain) ⇌ Bactoprenyl diphosphate + three linked disacharide pentapeptide murein units (uncrosslinked, middle of chain)  (cytosol)

237. murein crosslinking transpeptidase 1A:(A2pm->D-ala) (periplasm)
   three linked disacharide pentapeptide murein units (uncrosslinked, middle of chain) ⇌ 2 D-Alanine + three disacharide linked murein units (pentapeptide crosslinked tetrapeptide (A2pm->D-ala) tetrapeptide corsslinked tetrapeptide (A2pm->D-ala)) (middle of chain)  (cytosol)

238. murein D,D-carboxypeptidase (murein5px4p) (periplasm), EC 3.4.16.4
   H2O + two disacharide linked murein units, pentapeptide crosslinked tetrapeptide (A2pm->D-ala) (middle of chain) ⇌ D-Alanine + two disacharide linked murein units, tetrapeptide corsslinked tetrapeptide (A2pm->D-ala) (middle of chain)  (cytosol)

239. murein D,D-carboxypeptidase (murein5px4px4p) (periplasm), EC 3.4.16.4
   H2O + three disacharide linked murein units (pentapeptide crosslinked tetrapeptide (A2pm->D-ala) tetrapeptide corsslinked tetrapeptide (A2pm->D-ala)) (middle of chain) ⇌ D-Alanine + three disacharide linked murein units (tetrapeptide crosslinked tetrapeptide (A2pm->D-ala) & tetrapeptide corsslinked tetrapeptide (A2pm->D-ala)) (middle of chain)  (cytosol)

240. murein D,D-carboxypeptidase (murein5p5p) (periplasm), EC 3.4.16.4
   H2O + two linked disacharide pentapeptide murein units (uncrosslinked, middle of chain) ⇌ D-Alanine + two linked disacharide pentapeptide and tetrapeptide murein units (uncrosslinked, middle of chain)  (cytosol)

241. murein D,D-carboxypeptidase (murein5p4p) (periplasm), EC 3.4.16.4
   H2O + two linked disacharide pentapeptide and tetrapeptide murein units (uncrosslinked, middle of chain) ⇌ D-Alanine + two linked disacharide tetrapeptide murein units (uncrosslinked, middle of chain)  (cytosol)

242. murein D,D-carboxypeptidase (murein5p3p) (periplasm), EC 3.4.16.4
   H2O + two linked disacharide pentapeptide and tripeptide murein units (uncrosslinked, middle of chain) ⇌ D-Alanine + two linked disacharide tetrapeptide and tripeptide murein units (uncrosslinked, middle of chain)  (cytosol)

243. murein L,D-carboxypeptidase (murein4p4p) (periplasm), EC 3.4.17.13
   H2O + two linked disacharide tetrapeptide murein units (uncrosslinked, middle of chain) ⇌ D-Alanine + two linked disacharide tetrapeptide and tripeptide murein units (uncrosslinked, middle of chain)  (cytosol)

244. murein L,D-carboxypeptidase (murein4p3p) (periplasm), EC 3.4.17.13
   H2O + two linked disacharide tetrapeptide and tripeptide murein units (uncrosslinked, middle of chain) ⇌ D-Alanine + two linked disacharide tripeptide murein units (uncrosslinked, middle of chain)  (cytosol)

245. D-alanine-poly(phosphoribitol) ligase, EC 6.1.1.13
   45 ATP + 45 D-Alanine + Prenol-45n teichoic acid → 45 PPi + 45 AMP + Prenol-45n teichoic acid-alanine substituted  (cytosol)

246. Teichoic acid (D-alanine substituted) export, EC 3.6.3.40
   Prenol-45n teichoic acid-alanine substituted + Peptidoglycan polymer (n-1 subunits) → Undecaprenylphosphate + glycerol teichoic acid (n=45), linked, D-ala substituted  (cytosol)

247. murein D,D-endopeptidase (murein5px4p) (periplasm)
   H2O + two disacharide linked murein units, pentapeptide crosslinked tetrapeptide (A2pm->D-ala) (middle of chain) ⇌ two linked disacharide pentapeptide and tetrapeptide murein units (uncrosslinked, middle of chain)  (cytosol)

248. 5'-ribonucleotide phosphohydrolase, EC 3.1.3.5
   H2O + 5'-Ribonucleotide → Phosphate + H+ + Ribonucleoside  (cytosol)

249. FACOAL140(ISO), EC 6.2.1.3
   ATP + CoA + H+ + fa1 → PPi + AMP + fa1coa  (cytosol)

250. FACOAL150(anteiso), EC 6.2.1.3
   ATP + CoA + H+ + fa4 → PPi + AMP + fa4coa  (cytosol)

251. FACOAL150(ISO), EC 6.2.1.3
   ATP + CoA + H+ + fa3 → PPi + AMP + fa3coa  (cytosol)

252. FACOAL160(ISO), EC 6.2.1.3
   ATP + CoA + H+ + fa6 → PPi + AMP + fa6coa  (cytosol)

253. FACOAL170(anteiso), EC 6.2.1.3
   ATP + CoA + H+ + fa12 → PPi + AMP + fa12coa  (cytosol)

254. FACOAL170(ISO), EC 6.2.1.3
   ATP + CoA + H+ + fa11 → PPi + AMP + fa11coa  (cytosol)

255. Acyl phosphate phosphohydrolase, EC 3.6.1.7
   H2O + Acyl phosphate → Phosphate + Carboxylic acid + 2 H+  (cytosol)

256. 3-Acylpyruvate acylhydrolase, EC 3.7.1.5
   H2O + 3-Acylpyruvate → Pyruvate + Carboxylic acid + H+  (cytosol)

257. Secondary_alcohol:NAD+ oxidoreductase, EC 1.1.1.1
   NADH + H+ + Ketone → NAD + Secondary alcohol  (cytosol)

258. Orthophosphoric-monoester phosphohydrolase (alkaline optimum), EC 3.1.3.1, 3.1.3.2
   H2O + Phosphate monoester → Phosphate + Alcohol + H+  (cytosol)

259. L-Histidinal:NAD+ oxidoreductase, EC 1.1.1.23
   2 NADH + H+ + L-Histidine → H2O + 2 NAD + L-Histidinal  (cytosol)

260. 2-Lysophosphatidylcholine acylhydrolase, EC 3.1.1.5
   2 H2O + Lecithin → 2 Carboxylic acid + 2 H+ + Glycerophosphocholine  (cytosol)

261. (S)-2-Hydroxy-acid:oxygen 2-oxidoreductase, EC 1.1.3.15
   O2 + (S)-2-Hydroxyacid → H2O2 + 2-Oxo acid  (cytosol)

262. rxn05778, EC 1.4.1.1, 1.4.1.2, 1.4.1.3, 1.4.1.4, 1.4.1.5, 1.4.1.7, 1.4.1.8, 1.4.1.9, 1.4.1.10, 1.4.1.12, 1.4.1.15, 1.4.1.19, 1.4.1.20
   NADH + NH3 + 2-Oxo acid → H2O + NAD + alpha-Amino acid  (cytosol)

263. rxn05779, EC 1.4.1.1, 1.4.1.2, 1.4.1.3, 1.4.1.4, 1.4.1.5, 1.4.1.7, 1.4.1.8, 1.4.1.9, 1.4.1.10, 1.4.1.12, 1.4.1.15, 1.4.1.19, 1.4.1.20
   NADPH + NH3 + 2-Oxo acid → H2O + NADP + alpha-Amino acid  (cytosol)

264. acyl-[acyl-carrier-protein]:NAD+ oxidoreductase, EC 1.3.1.9
   NADH + H+ + trans-2,3-Dehydroacyl-[acyl-carrier protein] → NAD + Acyl-[acyl-carrier protein]  (cytosol)

265. Acyl-[acyl-carrier protein]:NADP+ oxidoreductase (A-specific), EC 1.3.1.10, 1.3.1.39
   NADPH + H+ + trans-2,3-Dehydroacyl-[acyl-carrier protein] → NADP + Acyl-[acyl-carrier protein]  (cytosol)

266. NADH:ubiquinone oxidoreductase, EC 1.6.5.3
   NADH + H+ + Q → NAD + QH2  (cytosol)

267. rxn06285, EC 2.1.1.72
   S-Adenosyl-L-methionine + DNA adenine → S-Adenosyl-homocysteine + H+ + DNA 6-methylaminopurine  (cytosol)

268. S-Adenosyl-L-methionine:DNA-cytosine N-methyltransferase, EC 2.1.1.113
   S-Adenosyl-L-methionine + DNA cytosine → S-Adenosyl-homocysteine + H+ + DNA N4-methylcytosine  (cytosol)

269. tRNA-uridine uracilmutase, EC 5.4.99.12
   tRNA uridine → tRNA pseudouridine  (cytosol)

270. alpha-L-fucoside fucohydrolase, EC 3.2.1.51
   H2O + alpha-L-Fucoside → Alcohol + L-Fucose  (cytosol)

271. (3R)-3-Hydroxyacyl-CoA hydro-lyase, EC 4.2.1.17
   (R)-3-Hydroxyacyl-CoA ⇌ H2O + cis-2,3-Dehydroacyl-CoA  (cytosol)

272. rxn06394, EC 3.2.1.18
   H2O + GM3 → Neu5Ac + LacCer  (cytosol)

273. 5,10-Methylenetetrahydrofolate:tRNA-UpsiC, EC 2.1.1.74
   5-10-Methylenetetrahydrofolate + FADH2 + tRNA UpsiC → FAD + Tetrahydrofolate + tRNA TpsiC  (cytosol)

274. tRNA-guanine:queuine tRNA-ribosyltransferase, EC 2.4.2.29
   Base Q + tRNA guanine → H+ + Guanine + tRNA queuine  (cytosol)

275. (S)-2-haloacid halidohydrolase, EC 3.8.1.2, 3.8.1.10
   H2O + (S)-2-Haloacid ⇌ 2 H+ + Halide + (R)-2-Hydroxyacid  (cytosol)

276. Monocarboxylic acid amide amidohydrolase, EC 3.5.1.4
   H2O + Monocarboxylic acid amide → NH3 + Carboxylic acid  (cytosol)

277. S-(2-Hydroxyacyl)glutathione hydrolase, EC 3.1.2.6
   H2O + S-(2-Hydroxyacyl)glutathione → GSH + 2-Hydroxy carboxylate  (cytosol)

278. arsenate reductase, EC 1.20.4.1
   2 GSH + 2 H+ + Arsenate ⇌ H2O + Oxidized glutathione + Arsenite  (cytosol)

279. Aminoacyl-tRNA aminoacylhydrolase, EC 3.1.1.29
   H2O + N-Substituted aminoacyl-tRNA → H+ + tRNA + N-Substituted amino acid  (cytosol)

280. Digalactosyl-diacylglycerol galactohydrolase, EC 3.2.1.22
   H2O + DGDG → Galactose + MGDG  (cytosol)

281. Biotin:apo-[acetyl-CoA:carbondioxide ligase (ADP-forming)] ligase, EC 6.3.4.15
   ATP + H+ + BIOT + Apo-[acetyl-CoA carboxylase] → PPi + AMP + Holo-[acetyl-CoA carboxylase]  (cytosol)

282. rxn06760, EC 3.2.1.18
   H2O + GD1a → Neu5Ac + GM1  (cytosol)

283. D-Galactosyl-N-acetyl-D-galactosaminyl-(N-acetylneuraminyl)-D-, EC 3.2.1.23
   H2O + GM1 → Galactose + GM2  (cytosol)

284. rxn06752, EC 3.2.1.18
   H2O + GM2 → Neu5Ac + GA2  (cytosol)

285. Formate acetyltransferase-glycine, EC 1.97.1.4
   S-Adenosyl-L-methionine + Dihydroflavodoxin + [Formate C-acetyltransferase]-glycine ⇌ L-Methionine + 5'-Deoxyadenosine + Flavodoxin semiquinone + [Formate C-acetyltransferase]-glycin-2-yl radical  (cytosol)

286. L-methionine:thioredoxin-disulfide S-oxidoreductase, EC 1.8.4.11, 1.8.4.13
   H2O + L-Methionine + trdox ⇌ trdrd + L-Methionine (S)-S-oxide  (cytosol)

287. cysteine synthase (Thiosulfate), EC 4.2.99.8, 2.5.1.47, 2.5.1.49
   H2S2O3 + O-Acetyl-L-serine + trdrd → Acetate + Sulfite + L-Cysteine + trdox  (cytosol)

288. thiazole phosphate synthesis (xylulose 5-phosphate), yeast-specific
   Glycine + H+ + L-Cysteine + D-Xylulose5-phosphate + O-Acetyl-L-homoserine → 3 H2O + CO2 + NH3 + Pyruvate + Acetate + GABA + 4-Methyl-5--2-phosphoethyl-thiazole  (cytosol)

289. peptide-L-methionine:thioredoxin-disulfide S-oxidoreductase, EC 1.8.4.11
   H2O + trdox + Peptide-L-methionine ⇌ trdrd + Peptide-L-methionine (S)-S-oxide  (cytosol)

290. 2'-Deoxyribonucleoside triphosphate:oxydized-thioredoxin, EC 1.17.4.2
   Ribonucleoside triphosphate + trdrd → H2O + 2'-Deoxyribonucleoside triphosphate + trdox  (cytosol)

291. peptide-methionine:thioredoxin-disulfide S-oxidoreductase, EC 1.8.4.12
   H2O + trdox + Peptide-L-methionine ⇌ trdrd + Peptide-L-methionine (R)-S-oxide  (cytosol)

292. Cyanoglycoside glucohydrolase, EC 3.2.1.21
   H2O + Cyanoglycoside → D-Glucose + Cyanohydrin  (cytosol)

293. rxn06889, EC 1.1.1.1
   cis-3-Chloro-2-propene-1-ol → 2 H+ + cis-3-Chloroallyl aldehyde  (cytosol)

294. Formyl-L-methionyl peptide amidohydrolase, EC 3.5.1.88
   H2O + Formyl-L-methionyl peptide ⇌ Formate + H+ + Methionyl peptide  (cytosol)

295. rubredoxin:superoxide oxidoreductase, EC 1.15.1.2
   2 H+ + O2- + Reduced rubredoxin ⇌ H2O2 + Oxidized rubredoxin  (cytosol)

296. rxn07056, EC 3.5.1.1, 3.5.1.2, 3.5.1.3, 3.5.1.4, 3.5.1.5, 3.5.1.6, 3.5.1.12, 3.5.1.19, 3.5.1.20, 3.5.1.29, 3.5.1.30, 3.5.1.35, 3.5.1.38, 3.5.1.42, 3.5.1.43, 3.5.1.44
   H2O + Amide → NH3 + Carboxylic acid  (cytosol)

297. rxn07846, EC 4.6.1.-
   2 GTP ⇌ 2 PPi + cdiGMP  (cytosol)

298. 3-oxoacyl-[acyl-carrier-protein] reductase (n-C12:1), EC 1.1.1.100
   NADPH + H+ + 3-oxo-cis-dodec-5-enoyl-[acyl-carrier protein] → NADP + (R)-3-hydroxy-cis-dodec-5-enoyl-[acyl-carrier protein]  (cytosol)

299. 3-oxoacyl-[acyl-carrier-protein] reductase (n-C14:1), EC 1.1.1.100
   NADPH + H+ + 3-oxo-cis-myristol-7-eoyl-[acyl-carrier protein] → NADP + (R)-3-hydroxy-cis-myristol-7-eoyl-[acyl-carrier protein]  (cytosol)

300. 3-oxoacyl-[acyl-carrier-protein] reductase (n-C16:1), EC 1.1.1.100
   NADPH + H+ + 3-oxo-cis-palm-9-eoyl-[acyl-carrier protein] → NADP + (R)-3-hydroxy-cis-palm-9-eoyl-[acyl-carrier protein]  (cytosol)

301. 3-oxoacyl-[acyl-carrier-protein] reductase (n-C18:0), EC 1.1.1.100
   NADPH + H+ + 3-Oxooctadecanoyl-[acyl-carrier protein] → NADP + R-3-Hydroxyoctadecanoyl-acyl-carrierprotein-  (cytosol)

302. 3-oxoacyl-[acyl-carrier-protein] reductase (n-C18:1), EC 1.1.1.100
   NADPH + H+ + 3-oxo-cis-vacc-11-enoyl-[acyl-carrier protein] → NADP + (R)-3-hydroxy-cis-vacc-11-enoyl-[acyl-carrier protein]  (cytosol)

303. 3-oxoacyl-[acyl-carrier-protein] reductase (n-C4:0), EC 1.1.1.100
   NADPH + H+ + Acetoacetyl-ACP → NADP + (R)-3-Hydroxyacyl-[acyl-carrier protein]  (cytosol)

304. Arbutin 6-phosphate glucohydrolase, EC 3.2.1.86
   H2O + Arbutin-6P → D-glucose-6-phosphate + Quinol  (cytosol)

305. 4-amino-2-methyl-5-phosphomethylpyrimidine synthetase
   H2O + NAD + AIR → NADH + 2 Formate + 4 H+ + 4-Amino-5-phosphomethyl-2-methylpyrimidine  (cytosol)

306. enoyl-[acyl-carrier-protein] reductase (NADH) (n-C12:1), EC 1.3.1.9
   NADH + H+ + trans-3-cis-5-dodecenoyl-[acyl-carrier protein] → NAD + cis-dodec-5-enoyl-[acyl-carrier protein]  (cytosol)

307. enoyl-[acyl-carrier-protein] reductase (NADPH) (n-C12:1), EC 1.3.1.10
   NADPH + H+ + trans-3-cis-5-dodecenoyl-[acyl-carrier protein] → NADP + cis-dodec-5-enoyl-[acyl-carrier protein]  (cytosol)

308. enoyl-[acyl-carrier-protein] reductase (NADH) (n-C14:1), EC 1.3.1.9
   NADH + H+ + trans-3-cis-7-myristoleoyl-[acyl-carrier protein] → NAD + Tetradecenoyl-ACP  (cytosol)

309. enoyl-[acyl-carrier-protein] reductase (NADPH) (n-C14:1), EC 1.3.1.10
   NADPH + H+ + trans-3-cis-7-myristoleoyl-[acyl-carrier protein] → NADP + Tetradecenoyl-ACP  (cytosol)

310. enoyl-[acyl-carrier-protein] reductase (NADH) (n-C16:1), EC 1.3.1.9
   NADH + H+ + trans-3-cis-9-palmitoleoyl-[acyl-carrier protein] → NAD + Hexadecenoyl-ACP  (cytosol)

311. enoyl-[acyl-carrier-protein] reductase (NADPH) (n-C16:1), EC 1.3.1.10
   NADPH + H+ + trans-3-cis-9-palmitoleoyl-[acyl-carrier protein] → NADP + Hexadecenoyl-ACP  (cytosol)

312. enoyl-[acyl-carrier-protein] reductase (NADH) (n-C18:0), EC 1.3.1.9
   NADH + H+ + trans-octadec-2-enoyl-[acyl-carrier protein] → NAD + Octadecanoyl-ACP  (cytosol)

313. enoyl-[acyl-carrier-protein] reductase (NADPH) (n-C18:0), EC 1.3.1.10
   NADPH + H+ + trans-octadec-2-enoyl-[acyl-carrier protein] → NADP + Octadecanoyl-ACP  (cytosol)

314. enoyl-[acyl-carrier-protein] reductase (NADH) (n-C18:1), EC 1.3.1.9
   NADH + H+ + trans-3-cis-11-vacceoyl-[acyl-carrier protein] → NAD + Octadecenoyl-ACP  (cytosol)

315. enoyl-[acyl-carrier-protein] reductase (NADPH) (n-C18:1), EC 1.3.1.10
   NADPH + H+ + trans-3-cis-11-vacceoyl-[acyl-carrier protein] → NADP + Octadecenoyl-ACP  (cytosol)

316. 3-hydroxyacyl-CoA dehydratase (3-hydroxyoctadecanoyl-CoA), EC 4.2.1.17
   H2O + (2E)-Octadecenoyl-CoA → (S)-3-Hydroxyoctadecanoyl-CoA  (cytosol)

317. fatty-acid-CoA ligase (decanoate transport via vectoral Co-A coupling), EC 6.2.1.3
   ATP + CoA + H+ + Decanoate → PPi + AMP + Decanoyl-CoA  (cytosol)

318. fatty-acid-CoA ligase (hexanoate transport via vectoral Co-A coupling), EC 6.2.1.3
   ATP + CoA + H+ + Hexanoate → PPi + AMP + Hexanoyl-CoA  (cytosol)

319. fatty-acid-CoA ligase (octanoate transport via vectoral Co-A coupling), EC 6.2.1.3
   ATP + CoA + H+ + octanoate → PPi + AMP + Octanoyl-CoA  (cytosol)

320. Glycerophosphodiester phosphodiesterase (Glycerophosphoserine), EC 3.1.4.46
   H2O + Glycerophosphoserine → L-Serine + Glycerol-3-phosphate  (cytosol)

321. Lysophospholipase L1 (2-acylglycerophosphoethanolamine, n-C12:0) (periplasm), EC 3.1.1.5
   H2O + 1-Acyl-sn-glycero-3-phosphoethanolamine dodecanoyl → H+ + Glycerophosphoethanolamine + ddca  (cytosol)

322. Lysophospholipase L1 (2-acylglycerophosphoethanolamine, n-C14:0) (periplasm), EC 3.1.1.5
   H2O + 1-Acyl-sn-glycero-3-phosphoethanolamine tetradecanoyl → H+ + Glycerophosphoethanolamine + Myristic acid  (cytosol)

323. Lysophospholipase L1 (2-acylglycerophosphoethanolamine, n-C14:1) (periplasm), EC 3.1.1.5
   H2O + 1-Acyl-sn-glycero-3-phosphoethanolamine tetradec-7-enoyl → H+ + Glycerophosphoethanolamine + tetradecenoate  (cytosol)

324. Lysophospholipase L1 (2-acylglycerophosphoethanolamine, n-C16:0) (periplasm), EC 3.1.1.5
   H2O + 1-Acyl-sn-glycero-3-phosphoethanolamine hexadecanoyl → H+ + Palmitate + Glycerophosphoethanolamine  (cytosol)

325. Lysophospholipase L1 (2-acylglycerophosphoethanolamine, n-C16:1) (periplasm), EC 3.1.1.5
   H2O + 1-Acyl-sn-glycero-3-phosphoethanolamine hexadec-9-enoyl → H+ + Glycerophosphoethanolamine + hexadecenoate  (cytosol)

326. Lysophospholipase L1 (2-acylglycerophosphoethanolamine, n-C18:0) (periplasm), EC 3.1.1.5
   H2O + H+ + L-2-Lysophosphatidylethanolamine → Glycerophosphoethanolamine + ocdca  (cytosol)

327. Lysophospholipase L1 (2-acylglycerophosphoethanolamine, n-C18:1) (periplasm), EC 3.1.1.5
   H2O + L-2-Lysophosphatidylethanolamine → H+ + Glycerophosphoethanolamine + octadecenoate  (cytosol)

328. Lysophospholipase L1 (2-acylglycerophosphoglycerol, n-C12:0) (periplasm), EC 3.1.1.5
   H2O + 1-Acyl-sn-glycero-3-phosphoglycerol dodecanoyl → H+ + ddca + Glycerophosphoglycerol  (cytosol)

329. Glycerophosphodiester phosphodiesterase (Glycerophosphoglycerol), EC 3.1.4.46
   H2O + Glycerophosphoglycerol → Glycerol-3-phosphate + Glycerol  (cytosol)

330. Lysophospholipase L1 (2-acylglycerophosphoglycerol, n-C14:0) (periplasm), EC 3.1.1.5
   H2O + 1-Acyl-sn-glycero-3-phosphoglycerol tetradecanoyl → H+ + Glycerophosphoglycerol + Myristic acid  (cytosol)

331. Lysophospholipase L1 (2-acylglycerophosphoglycerol, n-C14:1) (periplasm), EC 3.1.1.5
   H2O + 1-Acyl-sn-glycero-3-phosphoglycerol tetradec-7-enoyl → H+ + Glycerophosphoglycerol + tetradecenoate  (cytosol)

332. Lysophospholipase L1 (2-acylglycerophosphoglycerol, n-C16:0) (periplasm), EC 3.1.1.5
   H2O + 1-Acyl-sn-glycero-3-phosphoglycerol hexadecanoyl → H+ + Palmitate + Glycerophosphoglycerol  (cytosol)

333. Lysophospholipase L1 (2-acylglycerophosphoglycerol, n-C16:1) (periplasm), EC 3.1.1.5
   H2O + 1-Acyl-sn-glycero-3-phosphoglycerol hexadec-9-enoyl → H+ + Glycerophosphoglycerol + hexadecenoate  (cytosol)

334. Lysophospholipase L1 (2-acylglycerophosphoglycerol, n-C18:0) (periplasm), EC 3.1.1.5
   H2O + 1-Acyl-sn-glycero-3-phosphoglycerol octadecanoyl → H+ + ocdca + Glycerophosphoglycerol  (cytosol)

335. Lysophospholipase L1 (2-acylglycerophosphoglycerol, n-C18:1) (periplasm), EC 3.1.1.5
   H2O + 1-Acyl-sn-glycero-3-phosphoglycerol octadec-11-enoyl → H+ + Glycerophosphoglycerol + octadecenoate  (cytosol)

336. Lysophospholipase L2 (2-acylglycerophosphotidate, n-C12:0), EC 3.1.1.5
   H2O + 2-dodecanoyl-sn-glycerol 3-phosphate → H+ + Glycerol-3-phosphate + ddca  (cytosol)

337. Lysophospholipase L2 (2-acylglycerophosphotidate, n-C14:0), EC 3.1.1.5
   H2O + 2-tetradecanoyl-sn-glycerol 3-phosphate → H+ + Glycerol-3-phosphate + Myristic acid  (cytosol)

338. Lysophospholipase L2 (2-acylglycerophosphotidate, n-C14:1), EC 3.1.1.5
   H2O + 2-tetradec-7-enoyl-sn-glycerol 3-phosphate → H+ + Glycerol-3-phosphate + tetradecenoate  (cytosol)

339. Lysophospholipase L2 (2-acylglycerophosphotidate, n-C16:0), EC 3.1.1.5
   H2O + 2-hexadecanoyl-sn-glycerol 3-phosphate → H+ + Glycerol-3-phosphate + Palmitate  (cytosol)

340. Lysophospholipase L2 (2-acylglycerophosphotidate, n-C16:1), EC 3.1.1.5
   H2O + 2-hexadec-9-enoyl-sn-glycerol 3-phosphate → H+ + Glycerol-3-phosphate + hexadecenoate  (cytosol)

341. Lysophospholipase L2 (2-acylglycerophosphotidate, n-C18:0), EC 3.1.1.5
   H2O + 2-octadecanoyl-sn-glycerol 3-phosphate → H+ + Glycerol-3-phosphate + ocdca  (cytosol)

342. Lysophospholipase L2 (2-acylglycerophosphotidate, n-C18:1), EC 3.1.1.5
   H2O + 2-octadec-11-enoyl-sn-glycerol 3-phosphate → H+ + Glycerol-3-phosphate + octadecenoate  (cytosol)

343. Lysophospholipase L2 (2-acylglycerophosphoethanolamine, n-C12:0), EC 3.1.1.5
   H2O + 2-Acyl-sn-glycero-3-phosphoethanolamine dodecanoyl → H+ + Glycerophosphoethanolamine + ddca  (cytosol)

344. Lysophospholipase L2 (2-acylglycerophosphoethanolamine, n-C14:0), EC 3.1.1.5
   H2O + 2-Acyl-sn-glycero-3-phosphoethanolamine tetradecanoyl → H+ + Glycerophosphoethanolamine + Myristic acid  (cytosol)

345. Lysophospholipase L2 (2-acylglycerophosphoethanolamine, n-C14:1), EC 3.1.1.5
   H2O + 2-Acyl-sn-glycero-3-phosphoethanolamine tetradec-7-enoyl → H+ + Glycerophosphoethanolamine + tetradecenoate  (cytosol)

346. Lysophospholipase L2 (2-acylglycerophosphoethanolamine, n-C16:0), EC 3.1.1.5
   H2O + 2-Acyl-sn-glycero-3-phosphoethanolamine (n-C16:0) → H+ + Palmitate + Glycerophosphoethanolamine  (cytosol)

347. Lysophospholipase L2 (2-acylglycerophosphoethanolamine, n-C16:1), EC 3.1.1.5
   H2O + 2-Acyl-sn-glycero-3-phosphoethanolamine hexadec-9-enoyl → H+ + Glycerophosphoethanolamine + hexadecenoate  (cytosol)

348. Lysophospholipase L2 (2-acylglycerophosphoethanolamine, n-C18:0), EC 3.1.1.5
   H2O + 2-Acyl-sn-glycero-3-phosphoethanolamine (n-C18:0) → H+ + Glycerophosphoethanolamine + ocdca  (cytosol)

349. Lysophospholipase L2 (2-acylglycerophosphoethanolamine, n-C18:1), EC 3.1.1.5
   H2O + 2-Acyl-sn-glycero-3-phosphoethanolamine octadec-11-enoyl → H+ + Glycerophosphoethanolamine + octadecenoate  (cytosol)

350. Lysophospholipase L2 (2-acylglycerophosphoglycerol, n-C12:0), EC 3.1.1.5
   H2O + 2-Acyl-sn-glycero-3-phosphoglycerol dodecanoyl → H+ + ddca + Glycerophosphoglycerol  (cytosol)

351. Lysophospholipase L2 (2-acylglycerophosphoglycerol, n-C14:0), EC 3.1.1.5
   H2O + 2-Acyl-sn-glycero-3-phosphoglycerol tetradecanoyl → H+ + Glycerophosphoglycerol + Myristic acid  (cytosol)

352. Lysophospholipase L2 (2-acylglycerophosphoglycerol, n-C14:1), EC 3.1.1.5
   H2O + 2-Acyl-sn-glycero-3-phosphoglycerol tetradec-7-enoyl → H+ + Glycerophosphoglycerol + tetradecenoate  (cytosol)

353. Lysophospholipase L2 (2-acylglycerophosphoglycerol, n-C16:0), EC 3.1.1.5
   H2O + 2-Acyl-sn-glycero-3-phosphoglycerol hexadecanoyl → H+ + Palmitate + Glycerophosphoglycerol  (cytosol)

354. Lysophospholipase L2 (2-acylglycerophosphoglycerol, n-C16:1), EC 3.1.1.5
   H2O + 2-Acyl-sn-glycero-3-phosphoglycerol hexadec-9-enoyl → H+ + Glycerophosphoglycerol + hexadecenoate  (cytosol)

355. Lysophospholipase L2 (2-acylglycerophosphoglycerol, n-C18:0), EC 3.1.1.5
   H2O + 2-Acyl-sn-glycero-3-phosphoglycerol octadecanoyl → H+ + ocdca + Glycerophosphoglycerol  (cytosol)

356. Lysophospholipase L2 (2-acylglycerophosphoglycerol, n-C18:1), EC 3.1.1.5
   H2O + 2-Acyl-sn-glycero-3-phosphoglycerol octadec-11-enoyl → H+ + Glycerophosphoglycerol + octadecenoate  (cytosol)

357. murein L,D-carboxypeptidase (murein5px4p) (periplasm), EC 3.4.17.13
   H2O + two disacharide linked murein units, pentapeptide crosslinked tetrapeptide (A2pm->D-ala) (middle of chain) ⇌ Ala-Ala + two disacharide linked murein units, tripeptide crosslinked tetrapeptide (A2pm->D-ala) (middle of chain)  (cytosol)

358. murein L,D-carboxypeptidase (murein5p5p) (periplasm), EC 3.4.17.13
   H2O + two linked disacharide pentapeptide murein units (uncrosslinked, middle of chain) ⇌ Ala-Ala + two linked disacharide pentapeptide and tripeptide murein units (uncrosslinked, middle of chain)  (cytosol)

359. murein L,D-carboxypeptidase (murein5px3p) (periplasm), EC 3.4.17.13
   H2O + two disacharide linked murein units, pentapeptide corsslinked tripeptide (A2pm->A2pm) (middle of chain) ⇌ Ala-Ala + two disacharide linked murein units, tripeptide crosslinked tripeptide (A2pm->A2pm) (middle of chain)  (cytosol)

360. 5'-nucleotidase (dIMP), EC 3.1.3.5
   H2O + dIMP → Phosphate + H+ + Deoxyinosine  (cytosol)

361. Nucleoside triphosphate tripolyhydrolase, EC 3.1.5.1
   H2O + GTP → H+ + Guanosine + Triphosphate  (cytosol)

362. polyphosphate kinase, EC 2.7.4.1
   ATP + Phosphate + H+ ⇌ ADP + PPi  (cytosol)

363. UDP-N-acetyl-D-glucosamine pyrophosphohydrolase (periplasm), EC 3.6.1.45
   H2O + UDP-N-acetylglucosamine → UMP + N-Acetyl-D-glucosamine1-phosphate  (cytosol)

364. N-acetyl-D-glucosamine 1-phosphatase (periplasm), EC 3.1.3.10
   H2O + N-Acetyl-D-glucosamine1-phosphate → Phosphate + H+ + N-Acetyl-D-glucosamine  (cytosol)

365. UDPgalactose pyrophosphohydrolase, EC 3.6.1.45
   H2O + UDP-galactose → UMP + D-Galactose 1-phosphate  (cytosol)

366. D-galactose 1-phosphatase, EC 3.1.3.10
   H2O + D-Galactose 1-phosphate → Phosphate + H+ + Galactose  (cytosol)

367. UDP-D-glucuronate pyrophosphohydrolase (periplasm), EC 3.6.1.45
   H2O + UDPglucuronate → UMP + D-Glucuronate 1-phosphate  (cytosol)

368. 1,4-alpha-glucan branching enzyme, EC 2.4.1.18
   Amylose ⇌ Glycogen  (cytosol)

369. cpd00155 phosphorylase, EC 2.4.1.1
   Phosphate + H+ + Glycogen ⇌ Glucose-1-phosphate + glycogen(n-1)  (cytosol)

370. glycogen phosphorylase, EC 2.4.1.1
   Phosphate + H+ + branching glycogen ⇌ Glucose-1-phosphate + glycogen(n-1)branch  (cytosol)

371. glycogen synthase (ADPGlc), EC 2.4.1.21
   ADPglucose + glycogen(n-1) ⇌ ADP + Glycogen  (cytosol)

372. 1,4-alpha-glucan branching enzyme (glycogen -> bglycogen), EC 2.4.1.18
   Glycogen ⇌ branching glycogen  (cytosol)

373. glutamate-5-semialdehyde dehydrogenase, EC 1.2.1.41
   NADH + L-Glutamyl 5-phosphate ⇌ NAD + Phosphate + L-Glutamate5-semialdehyde  (cytosol)

374. fatty-acid--CoA ligase (n-C26:0), peroxisomal, EC 6.2.1.3
   ATP + CoA + H+ + hexacosanoate → PPi + AMP + Hexacosanoyl-CoA  (cytosol)

375. fatty-acid--CoA ligase (n-C24:0), peroxisomal, EC 6.2.1.3
   ATP + CoA + H+ + tetracosanoate → PPi + AMP + Lignoceroyl-CoA  (cytosol)

376. fatty-acid--CoA ligase (octadecynoate), EC 6.2.1.3
   ATP + CoA + H+ + octadecynoate → PPi + AMP + Octadecynoyl-CoA  (cytosol)

377. 3-hydroxyacyl-CoA dehydratase (3-hydroxyhexacosyl-CoA), peroxisomal, EC 4.2.1.17
   H2O + trans-Hexacos-2-enoyl-CoA ⇌ (S)-3-Hydroxyhexacosyl-CoA  (cytosol)

378. cytosine 5-methyltransferase, EC 2.1.1.37
   S-Adenosyl-L-methionine + Cytosine → S-Adenosyl-homocysteine + H+ + 5-Methylcytosine  (cytosol)

379. dihydroxy-acid dehydratase (2,3-dihydroxy-3-methylpentanoate), EC 4.2.1.9
   2,3-Dihydroxy-3-methylvalerate → H2O + (R)-2-Oxo-3-methylpentanoate  (cytosol)

380. alpha-amylase, EC 3.2.1.1
   Starch ⇌ Dextrin  (cytosol)

381. alpha-N-arabinofuranosidase, EC 3.2.1.55
   2 H2O + Arabinan ⇌ 3 L-Arabinose  (cytosol)

382. Salicin 6-phosphate glucohydrolase, EC 3.2.1.86
   H2O + Salicin-6P → D-glucose-6-phosphate + Saligenin  (cytosol)

383. xylan 1,4-beta-xylosidase, EC 3.2.1.37
   H2O + 1,4-beta-D-Xylan ⇌ Xylose  (cytosol)

384. fatty-acid--CoA ligase (Iso-C16:1), EC 6.2.1.3
   ATP + CoA + Fatty acid (Iso-C16:1) → PPi + AMP + Iso-C16:1 CoA  (cytosol)

385. fatty-acid--CoA ligase (anteiso-C17:1), EC 6.2.1.3
   ATP + CoA + Fatty acid (Anteiso-C17:1) → PPi + AMP + Anteiso-C17:1 CoA  (cytosol)

386. fatty-acid--CoA ligase (Iso-C17:1), EC 6.2.1.3
   ATP + CoA + Fatty acid (Iso-C17:1) → PPi + AMP + Iso-C17:1 CoA  (cytosol)

387. dCMP deaminase (CMP), EC 3.5.4.12
   H2O + CMP + H+ → NH3 + UMP  (cytosol)

388. NAD kinase (GTP), EC 2.7.1.23
   NAD + GTP → NADP + GDP  (cytosol)

389. NAD kinase (dGTP), EC 2.7.1.23
   NAD + dGTP → NADP + dGDP  (cytosol)

390. NAD kinase (dTTP), EC 2.7.1.23
   NAD + TTP → NADP + dTDP  (cytosol)

391. 2,3-diketo-5-methylthio-1-phosphopentane degradation reaction
   3 H2O + 2,3-diketo5-methylthio-1-phosphopentane → Phosphate + Formate + 7 H+ + 4-methylthio 2-oxobutyrate  (cytosol)

392. cob(I)alamin adenosyltransferase, EC 2.5.1.17
   H2O + ATP + Cbl ⇌ Phosphate + PPi + Calomide  (cytosol)

393. Phosphatidylglycerol phosphate phosphatase (Ecoli), EC 3.1.3.27
   H2O + Phosphatidylglycerophosphate → Phosphate + H+ + Phospatidylglycerol (Ecoli)  (cytosol)

394. CDP-glycerol:poly(glycerophosphate) glycerophosphotransferase, EC 2.7.8.12
   45 CDPglycerol + N-Acetyl-beta-D-mannosaminyl-1,4-N-acetyl-D- glucosaminyldiphosphoundecaprenol → 45 CMP + Prenol-45n teichoic acid  (cytosol)

395. Teichoic acid (unsubstituted) export, EC 3.6.3.40
   Prenol-45n teichoic acid + Peptidoglycan polymer (n-1 subunits) → Undecaprenylphosphate + glycerol teichoic acid (n=45), linked, unsubstituted  (cytosol)

396. palmitoyl-lipoteichoic acid synthesis (n=24), linked, unsubstituted, EC 2.7.8.12
   24 CDPglycerol + Diglucosyl-1,2 dipalmitoylglycerol → 24 CMP + Palmitoyllipoteichoic acid (n=24), linked, unsubstituted  (cytosol)

397. myristoyl-lipoteichoic acid synthesis (n=24), linked, unsubstituted, EC 2.7.8.12
   24 CDPglycerol + Diglucosyl-1,2 dimyristoylglycerol → 24 CMP + Myristoyllipoteichoic acid (n=24), linked, unsubstituted  (cytosol)

398. stearoyl-lipoteichoic acid synthesis (n=24), linked, unsubstituted, EC 2.7.8.12
   24 CDPglycerol + Diglucosyl-1,2 distearoylglycerol → 24 CMP + Stearoyllipoteichoic acid (n=24), linked, unsubstituted  (cytosol)

399. isoheptadecanoyl-lipoteichoic acid synthesis (n=24), linked, unsubstituted, EC 2.7.8.12
   24 CDPglycerol + Diglucosyl-1,2 diisoheptadecanoylglycerol → 24 CMP + Isoheptadecanoyllipoteichoic acid (n=24), linked, unsubstituted  (cytosol)

400. anteisoheptadecanoyl-lipoteichoic acid synthesis (n=24), linked, unsubstituted, EC 2.7.8.12
   24 CDPglycerol + Diglucosyl-1,2 dianteisoheptadecanoylglycerol → 24 CMP + Anteisoheptadecanoyllipoteichoic acid (n=24), linked, unsubstituted  (cytosol)

401. isotetradecanoyl-lipoteichoic acid synthesis (n=24), linked, unsubstituted, EC 2.7.8.12
   24 CDPglycerol + Diglucosyl-1,2 diisotetradecanoylglycerol → 24 CMP + Isotetradecanoyllipoteichoic acid (n=24), linked, unsubstituted  (cytosol)

402. isopentadecanoyl-lipoteichoic acid synthesis (n=24), linked, unsubstituted, EC 2.7.8.12
   24 CDPglycerol + Diglucosyl-1,2 diisopentadecanoylglycerol → 24 CMP + Isopentadecanoyllipoteichoic acid (n=24), linked, unsubstituted  (cytosol)

403. anteisopentadecanoyl-lipoteichoic acid synthesis (n=24), linked, unsubstituted, EC 2.7.8.12
   24 CDPglycerol + Diglucosyl-1,2 dianteisopentadecanoylglycerol → 24 CMP + Anteisopentadecanoyllipoteichoic acid (n=24), linked, unsubstituted  (cytosol)

404. isohexadecanoyl-lipoteichoic acid synthesis (n=24), linked, unsubstituted, EC 2.7.8.12
   24 CDPglycerol + Diglucosyl-1,2 diisohexadecanoylglycerol → 24 CMP + Isohexadecanoyllipoteichoic acid (n=24), linked, unsubstituted  (cytosol)

405. fatty-acid--CoA ligase (Iso-C14:0), EC 6.2.1.3
   ATP + CoA + H+ + fa1 → PPi + AMP + Iso-C14:0 CoA  (cytosol)

406. fatty-acid--CoA ligase (anteiso-C15:0), EC 6.2.1.3
   ATP + CoA + H+ + fa4 → PPi + AMP + Anteiso-C15:0 CoA  (cytosol)

407. fatty-acid--CoA ligase (Iso-C15:0), EC 6.2.1.3
   ATP + CoA + H+ + fa3 → PPi + AMP + Iso-C15:0 CoA  (cytosol)

408. fatty-acid--CoA ligase (Iso-C16:0), EC 6.2.1.3
   ATP + CoA + H+ + fa6 → PPi + AMP + Iso-C16:0 CoA  (cytosol)

409. fatty-acid--CoA ligase (anteiso-C17:0), EC 6.2.1.3
   ATP + CoA + H+ + fa12 → PPi + AMP + Anteiso-C17:0 CoA  (cytosol)

410. fatty-acid--CoA ligase (Iso-C17:0), EC 6.2.1.3
   ATP + CoA + H+ + fa11 → PPi + AMP + Iso-C17:0 CoA  (cytosol)

411. Ferrochelatase
   Protoporphyrin + Iron(II) mycobactin T ⇌ Heme + 2 H+ + mycobactin T  (cytosol)

412. ferrochelatase
   Fe2+ + Protoporphyrin ⇌ Heme + 2 H+  (cytosol)

413. Mycobactin Fe transfer
   Iron(II) mycobactin T ⇌ Fe2+ + mycobactin T  (cytosol)

414. S-Adenosyl-L-methionine:tRNA (guanine-N1-)-methyltransferase, EC 2.1.1.31
   S-Adenosyl-L-methionine + tRNA guanine → S-Adenosyl-homocysteine + H+ + tRNA containing N1-methylguanine  (cytosol)

415. S-Adenosyl-L-methionine:tRNA (guanine-N7-)-methyltransferase, EC 2.1.1.33
   S-Adenosyl-L-methionine + tRNA guanine → S-Adenosyl-homocysteine + tRNA containing N7-methylguanine  (cytosol)

416. rxn11599, EC 3.5.2.6
   H2O + Penicillin G → H+ + Benzylpenicilloic acid  (cytosol)

417. adenine phosphoribosyltransferase, EC 2.4.2.7
   PPi + AICAR ⇌ PRPP + C04051  (cytosol)

418. 3-Hydroxybutyryl-CoA-hydratase
   H2O + Crotonyl-CoA ⇌ 3-Hydroxybutyryl-CoA  (cytosol)

419. 3-Hydroxybutyryl-CoA-reductase
   NAD + 3-Hydroxybutyryl-CoA ⇌ NADH + H+ + Acetoacetyl-CoA  (cytosol)

420. ferredoxin-NADP reductase, EC 1.18.1.2
   NADP + H+ + ferrodoxin (reduced form 4:2) ⇌ NADPH + ferrodoxin (oxidized form 4:2)  (cytosol)

421. D-lactate dehydrogenase, EC 1.1.2.4
   D-Lactate + Menaquinone 7 → Pyruvate + mql7  (cytosol)

422. D-lactate dehydrogenase, EC 1.1.2.4
   D-Lactate + methylmenaquinone 7 → Pyruvate + methymenaquinol 7  (cytosol)

423. proline oxidase, EC 1.5.1.2
   L-Proline + Ubiquinone-8 → H+ + 1-Pyrroline-5-carboxylate + Ubiquinol-8  (cytosol)

424. Peptidoglycan subunit synthesis
   2 Undecaprenyl-diphospho-N-acetylmuramoyl--N-acetylglucosamine-L-ala-D-glu-meso-2-6-diaminopimeloyl-D-ala-D-ala → 2 H+ + 2 Bactoprenyl diphosphate + two linked disacharide pentapeptide murein units (uncrosslinked, middle of chain)  (cytosol)

425. [enzyme]-S-sulfanylcysteine:tRNA-uridine sulfurtransferase(ATP-hydrolysing), EC 2.8.1.4
   ATP + tRNA uridine + C15812 ⇌ PPi + AMP + C15811 + tRNA containing s2U  (cytosol)

426. ATP:[protein]-L-tyrosine O-phosphotransferase (receptor-type), EC 2.7.10.1, 2.7.10.2, 2.7.12.1, 2.7.12.2
   ATP + Protein tyrosine → ADP + Protein tyrosine phosphate  (cytosol)

427. Protein-tyrosine-phosphate phosphohydrolase, EC 3.1.3.48
   H2O + Protein tyrosine phosphate → Phosphate + H+ + Protein tyrosine  (cytosol)